Artificial reactions in Homo sapiens
Subsystem of NCI_H226 (SysBioChalmers/EnzymeConstrained_humanModels), a genome-scale metabolic model of Homo sapiens. It holds 8 reactions.

1. HMR_9725
   NADP+ [cytosol] + NADPH [nucleus] <-> NADP+ [nucleus] + NADPH [cytosol]

2. vitaminA
   11-cis-retinol [cytosol] + 18-hydroxy-all-trans-retinoate [cytosol] + 18-hydroxy-all-trans-retinoate [endoplasmic reticulum] + 4-hydroxyvitamin A1 [cytosol] + 4-hydroxyvitamin A1 [endoplasmic reticulum] + 4-OH-13-cis-retinal [cytosol] + 4-OH-13-cis-retinal [endoplasmic reticulum] + 4-OH-retinal [cytosol] + 4-OH-retinal [endoplasmic reticulum] + 4-oxo-13-cis-retinoate [endoplasmic reticulum] + 4-oxo-9-cis-retinal [cytosol] + 4-oxo-9-cis-retinal [endoplasmic reticulum] + 4-oxo-9-cis-retinoyl-beta-glucuronide [cytosol] + 4-oxo-9-cis-retinoyl-beta-glucuronide [endoplasmic reticulum] + 4-oxo-all-trans-retinoate [cytosol] + 4-oxo-all-trans-retinoate [endoplasmic reticulum] + 4-oxoretinol [cytosol] + 5,8-epoxy-13-cis-retinoate [cytosol] + 9-cis-retinol [cytosol] + N-retinylidene-N-retinylethanolamine [cytosol] -> vitamin A derivatives [cytosol]

3. cofactors_vitamins
   [protein]-N6-(lipoyl)lysine [cytosol] + biotin [cytosol] + CoA [cytosol] + cobamide-coenzyme [mitochondria] + cytochrome-C [mitochondria] + FADH2 [cytosol] + L-carnitine [cytosol] + NADH [cytosol] + NADPH [cytosol] + riboflavin [cytosol] + tetrahydrobiopterin [cytosol] + THF [cytosol] + ubiquinol [mitochondria] + 0.1 vitamin A derivatives [cytosol] + 0.1 vitamin D derivatives [cytosol] + 0.1 vitamin E derivatives [cytosol] -> cofactors and vitamins [cytosol]

4. biomass_components
   alanine [cytosol] + arginine [cytosol] + asparagine [cytosol] + aspartate [cytosol] + cholesterol [cytosol] + cholesterol-ester pool [endoplasmic reticulum] + CL pool [cytosol] + cysteine [cytosol] + DNA [nucleus] + DNA-5-methylcytosine [nucleus] + glutamate [cytosol] + glutamine [cytosol] + glycine [cytosol] + histidine [cytosol] + isoleucine [cytosol] + leucine [cytosol] + lipid droplet [cytosol] + lysine [cytosol] + methionine [cytosol] + phenylalanine [cytosol] + phosphatidate-LD-TAG pool [cytosol] + PI pool [cytosol] + proline [cytosol] + RNA [cytosol] + serine [cytosol] + SM pool [cytosol] + threonine [cytosol] + tryptophan [cytosol] + tyrosine [cytosol] + valine [cytosol] + glycogen [cytosol] + cofactors and vitamins [cytosol] -> biomass [cytosol]

5. vitaminD
   24-oxo-1alpha,23,25-trihydroxyvitamin D3 [cytosol] + 24-oxo-1alpha,23,25-trihydroxyvitamin D3 [mitochondria] + 25-hydroxyvitamin D3-26,23-lactone [cytosol] + 25-hydroxyvitamin D3-26,23-lactone [mitochondria] -> vitamin D derivatives [cytosol]

6. vitaminE
   3-carboxy-alpha-chromanol + gamma-CEHC-glucuronide -> vitamin E derivatives  (cytosol)

7. HMR_10017
   ATP + 0.1914 margaric acid + 0.1001 myristic acid + 0.0825 oleate + 1.0027 palmitate + 0.3868 pentadecylic acid + sn-glycerol-3-phosphate + 0.2365 stearate -> AMP + PPi + phosphatidate  (cytosol)

8. biomass_HepG2
   150 ATP [cytosol] + 0.04 cholesterol [cytosol] + 0.09 DNA [nucleus] + 150 H2O [cytosol] + 0.11 RNA [cytosol] + 0.02 glycogen [cytosol] + 0.05 fatty acid pool [cytosol] + 0.01 heparan sulfate [cytosol] + 0.557 metabolite pool [cytosol] + 0.12 phosphatidyl pool [cytosol] + 4.71 protein pool [cytosol] -> 150 ADP [cytosol] + 150 Pi [cytosol] + biomass [cytosol]